Achromobacter xylosoxidans GCA_001051055.1 (cristalzucsd/Achromobacter_xylosoxidans): Valine, leucine and isoleucine degradation
Organism: Achromobacter xylosoxidans
3 reactions and 7 genes.
The model file names no subsystems; reactions are grouped by the subsystem or pathway that their identifiers have in BiGG, VMH, KEGG or MetaCyc, so a group may be only a fragment of its pathway.

1. Methylcrotonoyl-CoA carboxylase (MCCC), EC 6.4.1.4
   ATP + Bicarbonate + 3-Methylbut-2-enoyl-CoA → H+ + ADP + Phosphate + 3-Methylglutaconyl-CoA  (cytoplasm)
   Genes: G_AKP87652__46__1 [AKP87652.1] and G_AKP87653__46__1 [AKP87653.1]

2. Methylglutaconyl-CoA hydratase (MGCH), EC 4.2.1.18
   H2O + 3-Methylglutaconyl-CoA ⇌ Hydroxymethylglutaryl CoA  (cytoplasm)
   Genes: G_AKP91158__46__1 [AKP91158.1] or G_AKP91532__46__1 [AKP91532.1]

3. 2-oxoisovalerate dehydrogenase (acylating; 4-methyl-2-oxopentaoate) (OIVD1r), EC 1.2.1, 1.2.1.25
   NAD+ + 4-Methyl-2-oxopentanoate + CoA ⇌ NADH + CO2 + Isovaleryl-CoA  (cytoplasm)
   Genes: G_AKP91004__46__1 [AKP91004.1] and G_AKP91002__46__1 [AKP91002.1] and G_AKP91005__46__1 [AKP91005.1] and G_AKP91004__46__1 [AKP91004.1]